A KEGG organism pathway
Organism: Rhizobium lentis (Prokaryotes > Bacteria > Alphaproteobacteria > Rhizobium) (part 8 of 10)
Derived from the reference map by orthology, which does not show that the pathway is active here.

Further reactions:
  3-Methyl-2-oxobutanoic acid <=> [Dihydrolipoyllysine-residue (2-methylpropanoyl)transferase] S-(2-methylpropanoyl)dihydrolipoyllysine. 3-Methyl-2-oxobutanoic acid + Enzyme N6-(lipoyl)lysine <=> [Dihydrolipoyllysine-residue (2-methylpropanoyl)transferase] S-(2-methylpropanoyl)dihydrolipoyllysine + CO2 (R01701, EC 1.2.4.4). Catalysed by 2-oxoisovalerate dehydrogenase E1 component subunit alpha: J0663_28605; 2-oxoisovalerate dehydrogenase E1 component subunit beta: J0663_28610.
  2-Oxobutanoate <=> 2-(alpha-Hydroxypropyl)thiamine diphosphate. 2-Oxobutanoate + Thiamin diphosphate <=> 2-(alpha-Hydroxypropyl)thiamine diphosphate + CO2 (R10996, EC 1.2.4.4). Catalysed by 2-oxoisovalerate dehydrogenase E1 component subunit alpha: J0663_28605; 2-oxoisovalerate dehydrogenase E1 component subunit beta: J0663_28610.
  2-(alpha-Hydroxypropyl)thiamine diphosphate <=> Enzyme N6-(S-propyldihydrolipoyl)lysine. 2-(alpha-Hydroxypropyl)thiamine diphosphate + Enzyme N6-(lipoyl)lysine <=> Enzyme N6-(S-propyldihydrolipoyl)lysine + Thiamin diphosphate (R10997, EC 1.2.4.4). Catalysed by 2-oxoisovalerate dehydrogenase E1 component subunit alpha: J0663_28605; 2-oxoisovalerate dehydrogenase E1 component subunit beta: J0663_28610.
  (S)-3-Methyl-2-oxopentanoic acid <=> [Dihydrolipoyllysine-residue (2-methylpropanoyl)transferase] S-(2-methylbutanoyl)dihydrolipoyllysine. (S)-3-Methyl-2-oxopentanoic acid + Enzyme N6-(lipoyl)lysine <=> [Dihydrolipoyllysine-residue (2-methylpropanoyl)transferase] S-(2-methylbutanoyl)dihydrolipoyllysine + CO2 (R04225, EC 1.2.4.4). Catalysed by 2-oxoisovalerate dehydrogenase E1 component subunit alpha: J0663_28605; 2-oxoisovalerate dehydrogenase E1 component subunit beta: J0663_28610.
  (S)-2-Methylbutanoyl-CoA <=> [Dihydrolipoyllysine-residue (2-methylpropanoyl)transferase] S-(2-methylbutanoyl)dihydrolipoyllysine. (S)-2-Methylbutanoyl-CoA + Enzyme N6-(dihydrolipoyl)lysine <=> CoA + [Dihydrolipoyllysine-residue (2-methylpropanoyl)transferase] S-(2-methylbutanoyl)dihydrolipoyllysine (R03174, EC 2.3.1.168). Catalysed by 2-oxoisovalerate dehydrogenase E2 component (dihydrolipoyl transacylase): J0663_28615.
  alpha-D-Glucose <=> D-Fructose (R00878, EC 5.3.1.5). Catalysed by xylose isomerase: xylA (J0663_06200), J0663_30000.
  D-Fructose <=> D-Fructose 6-phosphate. ATP + D-Fructose <=> ADP + D-Fructose 6-phosphate (R00760, EC 2.7.1.4). Catalysed by fructokinase: J0663_11105.
  D-Fructose 1-phosphate <=> Glycerone phosphate. D-Fructose 1-phosphate <=> Glycerone phosphate + D-Glyceraldehyde (R02568, EC 4.1.2.13). Catalysed by fructose-bisphosphate aldolase, class I: J0663_05375.
  D-Mannose <=> D-Mannose 6-phosphate. Protein N(pi)-phospho-L-histidine + D-Mannose <=> Protein histidine + D-Mannose 6-phosphate (R02630, EC 2.7.1.191). Catalysed by mannose PTS system EIIA component: J0663_08825.
  alpha-D-Glucose <=> beta-D-Glucose (R01602, EC 5.1.3.3). Catalysed by aldose 1-epimerase: J0663_08185.
  beta-D-Glucose <=> beta-D-Glucose 6-phosphate. ATP + beta-D-Glucose <=> ADP + beta-D-Glucose 6-phosphate (R01600, EC 2.7.1.2). Catalysed by glucokinase: J0663_09545, J0663_24345; glucokinase: J0663_24545.
  alpha-D-Glucose <=> Dextrin. Dextrin + H2O <=> D-Glucose + Dextrin (R01791, EC 3.2.1.3). Catalysed by glucoamylase: J0663_24005.
  CTP <=> CMP. CTP + H2O <=> CMP + Diphosphate (R00515, EC 3.6.1.9, 3.6.1.-). Catalysed by nucleoside triphosphate diphosphatase: mazG; nucleoside triphosphate pyrophosphatase: J0663_08670, J0663_11675.
  CMP <=> Cytidine. CMP + H2O <=> Cytidine + Orthophosphate (R00511, EC 3.1.3.5). Catalysed by 5'/3'-nucleotidase: surE; 5'-nucleotidase / UDP-sugar diphosphatase: J0663_05670.
  Cytidine <=> Uridine. Cytidine + H2O <=> Uridine + Ammonia (R01878, EC 3.5.4.5). Catalysed by cytidine deaminase: J0663_09645.
  Uracil <=> Cytosine. Cytosine + H2O <=> Uracil + Ammonia (R00974, EC 3.5.4.1). Catalysed by cytosine/creatinine deaminase: J0663_19595, J0663_22445.
  Uracil <=> Pseudouridine 5'-phosphate. Uracil + D-Ribose 5-phosphate <=> Pseudouridine 5'-phosphate + H2O (R01055, EC 4.2.1.70). Catalysed by pseudouridylate synthase: J0663_21140.
  CDP <=> CMP. ATP + CMP <=> ADP + CDP (R00512, EC 2.7.4.25). Catalysed by CMP/dCMP kinase: J0663_09160.
  dCTP <=> dUTP. dCTP + H2O <=> dUTP + Ammonia (R02325, EC 3.5.4.13). Catalysed by dCTP deaminase: J0663_11365.
  dUDP <=> dUMP. ATP + dUMP <=> ADP + dUDP (R02098, EC 2.7.4.9). Catalysed by dTMP kinase: J0663_20240.
  L-Lysine <=> (3S)-3,6-Diaminohexanoate (R00461, EC 5.4.3.2). Catalysed by lysine 2,3-aminomutase: J0663_08220.
  D-Lysine <=> 6-Amino-2-oxohexanoate. D-Lysine + 2-Oxo acid <=> 6-Amino-2-oxohexanoate + D-Amino acid (R02851, EC 2.6.1.21). Catalysed by D-alanine transaminase: J0663_19165.
  Cadaverine <=> 5-Aminopentanal. Cadaverine + H2O + Oxygen <=> 5-Aminopentanal + Ammonia + Hydrogen peroxide (R06740, EC 1.4.3.21). Catalysed by primary-amine oxidase: J0663_28715.
  L-Serine <=> Dehydroalanine. L-Serine <=> Dehydroalanine + H2O (R00590, EC 4.3.1.17). Catalysed by L-serine dehydratase: J0663_20520; L-serine/L-threonine ammonia-lyase: J0663_08480.
  L-Serine <=> 5,10-Methylenetetrahydromethanopterin. L-Serine + 5,6,7,8-Tetrahydromethanopterin <=> 5,10-Methylenetetrahydromethanopterin + Glycine + H2O (R09099, EC 2.1.2.1). Catalysed by glycine hydroxymethyltransferase: J0663_16495.
  D-Glycerate <=> 2-Hydroxy-3-oxopropanoate. D-Glycerate + NAD+ <=> 2-Hydroxy-3-oxopropanoate + NADH + H+ (R01745, EC 1.1.1.60). Catalysed by 2-hydroxy-3-oxopropionate reductase: J0663_29265.
  D-Glycerate <=> 2-Hydroxy-3-oxopropanoate. D-Glycerate + NADP+ <=> 2-Hydroxy-3-oxopropanoate + NADPH + H+ (R01747, EC 1.1.1.60). Catalysed by 2-hydroxy-3-oxopropionate reductase: J0663_29265.
  N-Acetyl-D-glucosamine <=> N-Acetyl-alpha-D-glucosamine 1-phosphate. N-Acetyl-D-glucosamine + ATP <=> N-Acetyl-alpha-D-glucosamine 1-phosphate + ADP (R08968, EC 2.7.1.162, 2.7.1.-). Catalysed by N-acetylmuramate 1-kinase: tsaE.
  Chitobiose <=> N-Acetyl-D-glucosamine. Chitobiose + H2O <=> 2 N-Acetyl-D-glucosamine (R00022, EC 3.2.1.52). Catalysed by beta-N-acetylhexosaminidase: nagZ (J0663_18115), J0663_27320; hexosaminidase: J0663_06395, J0663_27040.
  Uroporphyrinogen I <=> Coproporphyrinogen I. Uroporphyrinogen I <=> Coproporphyrinogen I + 4 CO2 (R04972, EC 4.1.1.37). Catalysed by uroporphyrinogen decarboxylase: J0663_08660.
  Heme <=> Heme O. Heme + H2O + trans,trans-Farnesyl diphosphate <=> Heme O + Diphosphate (R07411, EC 2.5.1.141). Catalysed by heme o synthase: J0663_13465.
  Heme O <=> Heme A. Heme O + H2O + 2 Acceptor <=> Heme A + 2 Reduced acceptor (R07412, EC 1.17.99.9). Catalysed by heme a synthase: J0663_16750.
  Hydroxyproline <=> L-1-Pyrroline-3-hydroxy-5-carboxylate. Hydroxyproline + NAD+ <=> L-1-Pyrroline-3-hydroxy-5-carboxylate + NADH + H+ (R03291, EC 1.5.1.2). Catalysed by pyrroline-5-carboxylate reductase: J0663_02590, J0663_23945.
  Hydroxyproline <=> L-1-Pyrroline-3-hydroxy-5-carboxylate. Hydroxyproline + NADP+ <=> L-1-Pyrroline-3-hydroxy-5-carboxylate + NADPH + H+ (R03293, EC 1.5.1.2). Catalysed by pyrroline-5-carboxylate reductase: J0663_02590, J0663_23945.
  alpha-D-Ribose 1-phosphate <=> D-Ribose 5-phosphate (R01057, EC 5.4.2.2, 5.4.2.7). Catalysed by phosphoglucomutase: J0663_05930; phosphopentomutase: J0663_09680.
  UMP <=> UTP. UTP + H2O <=> UMP + Diphosphate (R00662, EC 3.6.1.9, 3.6.1.-). Catalysed by nucleoside triphosphate diphosphatase: mazG; nucleoside triphosphate pyrophosphatase: J0663_08670, J0663_11675.
  UMP <=> Uridine. UMP + H2O <=> Uridine + Orthophosphate (R00963, EC 3.1.3.5). Catalysed by 5'/3'-nucleotidase: surE; 5'-nucleotidase / UDP-sugar diphosphatase: J0663_05670.
  UMP <=> Uracil. UMP + Diphosphate <=> Uracil + 5-Phospho-alpha-D-ribose 1-diphosphate (R00966, EC 2.4.2.9). Catalysed by uracil phosphoribosyltransferase: upp (J0663_09670).
  Thiamin diphosphate <=> Thiamin triphosphate. Thiamin diphosphate + ADP <=> Thiamin triphosphate + AMP (R11319, EC 2.7.4.3). Catalysed by adenylate kinase: J0663_17415, J0663_30710.
  Inositol 1-phosphate <=> myo-Inositol. Inositol 1-phosphate + H2O <=> myo-Inositol + Orthophosphate (R01185, EC 3.1.3.25). Catalysed by myo-inositol-1(or 4)-monophosphatase: J0663_05435, J0663_12915, J0663_22485, J0663_22605.
  myo-Inositol <=> 2,4,6/3,5-Pentahydroxycyclohexanone. myo-Inositol + NAD+ <=> 2,4,6/3,5-Pentahydroxycyclohexanone + NADH + H+ (R01183, EC 1.1.1.18). Catalysed by myo-inositol 2-dehydrogenase / D-chiro-inositol 1-dehydrogenase: iolG (J0663_03425), J0663_31020.
  2,4,6/3,5-Pentahydroxycyclohexanone <=> 3D-3,5/4-Trihydroxycyclohexane-1,2-dione. 2,4,6/3,5-Pentahydroxycyclohexanone <=> 3D-3,5/4-Trihydroxycyclohexane-1,2-dione + H2O (R02782, EC 4.2.1.44). Catalysed by inosose dehydratase: iolE (J0663_15610), iolE (J0663_24025), iolE (J0663_31035).
  3D-3,5/4-Trihydroxycyclohexane-1,2-dione <=> 5-Deoxy-D-glucuronate. 3D-3,5/4-Trihydroxycyclohexane-1,2-dione + H2O <=> 5-Deoxy-D-glucuronate (R08603, EC 3.7.1.22). Catalysed by 3D-(3,5/4)-trihydroxycyclohexane-1,2-dione acylhydrolase (decyclizing): iolD (J0663_15615).
  5-Deoxy-D-glucuronate <=> 2-Deoxy-5-keto-D-gluconic acid (R08503, EC 5.3.1.30). Catalysed by 5-deoxy-glucuronate isomerase: iolB (J0663_15605), J0663_28485.
  Menaquinone <=> Menaquinol. Menaquinone + H+ + NADH <=> Menaquinol + NAD+ (R02964, EC 1.6.5.2). Catalysed by NAD(P)H dehydrogenase (quinone): J0663_01325.
  4-Hydroxybenzoate <=> 4-Hydroxybenzaldehyde. 4-Hydroxybenzaldehyde + NAD+ + H2O <=> 4-Hydroxybenzoate + NADH + H+ (R01293, EC 1.2.1.28). Catalysed by benzaldehyde dehydrogenase (NAD): J0663_14155.
  4-Hydroxybenzoate <=> 3,4-Dihydroxybenzoate. 4-Hydroxybenzoate + Oxygen + NADPH + H+ <=> 3,4-Dihydroxybenzoate + NADP+ + H2O (R01298, EC 1.14.13.2). Catalysed by p-hydroxybenzoate 3-monooxygenase: pobA (J0663_05065).
  2-Polyprenyl-6-methoxyphenol <=> 2-Polyprenyl-6-methoxy-1,4-benzoquinone. 2-Polyprenyl-6-methoxyphenol + Oxygen <=> 2-Polyprenyl-6-methoxy-1,4-benzoquinone + H2O (R08773, EC 1.14.13.-). Catalysed by 2-octaprenyl-6-methoxyphenol hydroxylase: J0663_07870, J0663_19210.
  2-Polyprenyl-6-methoxy-1,4-benzoquinone <=> 2-Polyprenyl-3-methyl-6-methoxy-1,4-benzoquinone. 2-Polyprenyl-6-methoxy-1,4-benzoquinone + S-Adenosyl-L-methionine <=> 2-Polyprenyl-3-methyl-6-methoxy-1,4-benzoquinone + S-Adenosyl-L-homocysteine (R08774). Catalysed by demethylmenaquinone methyltransferase / 2-methoxy-6-polyprenyl-1,4-benzoquinol methylase: ubiE.
  2-Polyprenyl-3-methyl-6-methoxy-1,4-benzoquinone <=> 2-Polyprenyl-3-methyl-5-hydroxy-6-methoxy-1,4-benzoquinone. 2-Polyprenyl-3-methyl-6-methoxy-1,4-benzoquinone + Reduced acceptor + Oxygen <=> 2-Polyprenyl-3-methyl-5-hydroxy-6-methoxy-1,4-benzoquinone + Acceptor + H2O (R08775, EC 1.14.13.-). Catalysed by 3-demethoxyubiquinol 3-hydroxylase: J0663_21340.
  Links Ubiquinol and Ubiquinone. 2 Ubiquinol + Oxygen + 4 H+ <=> 2 Ubiquinone + 2 H2O + 4 H+ (R11325, EC 7.1.1.7). Catalysed by cytochrome bd ubiquinol oxidase subunit I: J0663_22675; cytochrome bd ubiquinol oxidase subunit II: cydB (J0663_22680).
  Links Ubiquinol and Ubiquinone. 2 Ubiquinol + Oxygen + 8 H+ <=> 2 Ubiquinone + 2 H2O + 8 H+ (R11335, EC 7.1.1.3). Catalysed by cytochrome o ubiquinol oxidase subunit II: cyoA (J0663_26490); cytochrome o ubiquinol oxidase subunit I: cyoB (J0663_26495).
  meso-2,6-Diaminoheptanedioate <=> UDP-N-acetylmuramoyl-L-alanyl-gamma-D-glutamyl-meso-2,6-diaminopimelate. ATP + UDP-N-acetylmuramoyl-L-alanyl-D-glutamate + meso-2,6-Diaminoheptanedioate <=> ADP + Orthophosphate + UDP-N-acetylmuramoyl-L-alanyl-gamma-D-glutamyl-meso-2,6-diaminopimelate (R02788, EC 6.3.2.13). Catalysed by UDP-N-acetylmuramoyl-L-alanyl-D-glutamate--2,6-diaminopimelate ligase: J0663_01775.
  UDP-N-acetylmuramoyl-L-alanyl-gamma-D-glutamyl-meso-2,6-diaminopimelate <=> UDP-N-acetylmuramoyl-L-alanyl-D-glutamyl-6-carboxy-L-lysyl-D-alanyl-D-alanine. ATP + UDP-N-acetylmuramoyl-L-alanyl-gamma-D-glutamyl-meso-2,6-diaminopimelate + D-Alanyl-D-alanine <=> ADP + Orthophosphate + UDP-N-acetylmuramoyl-L-alanyl-D-glutamyl-6-carboxy-L-lysyl-D-alanyl-D-alanine (R04617, EC 6.3.2.10). Catalysed by UDP-N-acetylmuramoyl-tripeptide--D-alanyl-D-alanine ligase: J0663_01770.
  UDP-N-acetylmuramoyl-L-alanyl-D-glutamyl-6-carboxy-L-lysyl-D-alanyl-D-alanine <=> Undecaprenyl-diphospho-N-acetylmuramoyl-L-alanyl-D-glutamyl-meso-2,6-diaminopimeloyl-D-alanyl-D-alanine. UDP-N-acetylmuramoyl-L-alanyl-D-glutamyl-6-carboxy-L-lysyl-D-alanyl-D-alanine + di-trans,poly-cis-Undecaprenyl phosphate <=> UMP + Undecaprenyl-diphospho-N-acetylmuramoyl-L-alanyl-D-glutamyl-meso-2,6-diaminopimeloyl-D-alanyl-D-alanine (R05630, EC 2.7.8.13). Catalysed by phospho-N-acetylmuramoyl-pentapeptide-transferase: J0663_01765.
  Undecaprenyl-diphospho-N-acetylmuramoyl-L-alanyl-D-glutamyl-meso-2,6-diaminopimeloyl-D-alanyl-D-alanine <=> Undecaprenyl-diphospho-N-acetylmuramoyl-(N-acetylglucosamine)-L-alanyl-D-glutamyl-meso-2,6-diaminopimeloyl-D-alanyl-D-alanine. Undecaprenyl-diphospho-N-acetylmuramoyl-L-alanyl-D-glutamyl-meso-2,6-diaminopimeloyl-D-alanyl-D-alanine + UDP-N-acetyl-alpha-D-glucosamine <=> Undecaprenyl-diphospho-N-acetylmuramoyl-(N-acetylglucosamine)-L-alanyl-D-glutamyl-meso-2,6-diaminopimeloyl-D-alanyl-D-alanine + UDP (R05032, EC 2.4.1.227). Catalysed by UDP-N-acetylglucosamine--N-acetylmuramyl-(pentapeptide) pyrophosphoryl-undecaprenol N-acetylglucosamine transferase: murG (J0663_01750).
  UDP-glucose <=> D-Glucose 1-phosphate. UDP-glucose + H2O <=> UMP + D-Glucose 1-phosphate (R00287, EC 3.6.1.9). Catalysed by nucleoside triphosphate diphosphatase: mazG.
  Sucrose <=> D-Glucose + D-Fructose. Sucrose + H2O <=> D-Fructose + D-Glucose (R00801, EC 3.2.1.20, 3.2.1.26). Catalysed by alpha-glucosidase: J0663_02980, J0663_12295; beta-fructofuranosidase: J0663_25140, J0663_28950.
  UDP-glucose <=> alpha,alpha'-Trehalose 6-phosphate. UDP-glucose + alpha-D-Glucose 6-phosphate <=> UDP + alpha,alpha'-Trehalose 6-phosphate (R02737, EC 2.4.1.15). Catalysed by trehalose 6-phosphate synthase: otsA (J0663_11110).
  alpha,alpha'-Trehalose 6-phosphate <=> alpha,alpha-Trehalose. alpha,alpha'-Trehalose 6-phosphate + H2O <=> alpha,alpha-Trehalose + Orthophosphate (R02778, EC 3.1.3.12). Catalysed by trehalose 6-phosphate phosphatase: otsB (J0663_29670).
  UDP-glucose <=> Cellulose. UDP-glucose + Cellulose <=> UDP + Cellulose (R02889, EC 2.4.1.12). Catalysed by cellulose synthase (UDP-forming): bcsA (J0663_16635).
  Cellobiose <=> D-Glucose. Cellobiose + H2O <=> 2 D-Glucose (R00306, EC 3.2.1.21). Catalysed by beta-glucosidase: J0663_24175.
  Cellobiose <=> D-Glucose 1-phosphate. Cellobiose + Orthophosphate <=> D-Glucose 1-phosphate + D-Glucose (R00952, EC 2.4.1.20). Catalysed by cellobiose phosphorylase: J0663_13840.
  Cellulose <=> Cellodextrin. Cellulose + H2O <=> Cellulose + Cellodextrin (R11307, EC 3.2.1.4). Catalysed by endoglucanase: J0663_09030, J0663_09825.
  Cellodextrin <=> Cellobiose. Cellodextrin + (n-2) H2O <=> (n-2) D-Glucose + Cellobiose (R02887, EC 3.2.1.21). Catalysed by beta-glucosidase: J0663_24175.
  Cellodextrin <=> Cellobiose (R11308, EC 3.2.1.4). Catalysed by endoglucanase: J0663_09030, J0663_09825.
  beta-D-Glucoside <=> D-Glucose. beta-D-Glucoside + H2O <=> D-Glucose + ROH (R03527, EC 3.2.1.21). Catalysed by beta-glucosidase: J0663_24175.
  D-Glucuronolactone <=> D-Glucarate. D-Glucuronolactone + NAD+ + 2 H2O <=> D-Glucarate + NADH + H+ (R02957, EC 1.2.1.3). Catalysed by aldehyde dehydrogenase (NAD+): J0663_23550.
  5-Dehydro-4-deoxy-D-glucarate <=> 2,5-Dioxopentanoate. 5-Dehydro-4-deoxy-D-glucarate <=> 2,5-Dioxopentanoate + H2O + CO2 (R02279, EC 4.2.1.41). Catalysed by 5-dehydro-4-deoxyglucarate dehydratase: kdgD (J0663_19685).
  2,5-Dioxopentanoate <=> 2-Oxoglutarate. 2,5-Dioxopentanoate + NAD+ + H2O <=> 2-Oxoglutarate + NADH + H+ (R11768, EC 1.2.1.-). Catalysed by alpha-ketoglutaric semialdehyde dehydrogenase: J0663_03385.
  L-Arabinonate <=> 2-Dehydro-3-deoxy-L-arabinonate. L-Arabinonate <=> 2-Dehydro-3-deoxy-L-arabinonate + H2O (R02522, EC 4.2.1.25). Catalysed by L-arabonate dehydrase: J0663_03380.
  O-Succinyl-L-homoserine <=> L-Homocysteine. O-Succinyl-L-homoserine + Hydrogen sulfide <=> L-Homocysteine + Succinate (R01288, EC 2.5.1.-). Catalysed by O-succinylhomoserine sulfhydrylase: J0663_11360.
  Indolepyruvate <=> Indole-3-acetaldehyde. Indolepyruvate <=> Indole-3-acetaldehyde + CO2 (R01974, EC 4.1.1.74). Catalysed by indolepyruvate decarboxylase: J0663_24040.
  Indole-3-acetaldehyde <=> Indole-3-acetate. Indole-3-acetaldehyde + NAD+ + H2O <=> Indole-3-acetate + NADH + H+ (R02678, EC 1.2.1.3). Catalysed by aldehyde dehydrogenase (NAD+): J0663_23550.
  (Indol-3-yl)acetamide <=> Indole-3-acetate. (Indol-3-yl)acetamide + H2O <=> Indole-3-acetate + Ammonia (R03096, EC 3.5.1.4). Catalysed by amidase: J0663_22425.
  (Indol-3-yl)acetamide <=> 3-Indoleacetonitrile. (Indol-3-yl)acetamide <=> 3-Indoleacetonitrile + H2O (R04020, EC 4.2.1.84). Catalysed by nitrile hydratase subunit alpha: nthA (J0663_01400); nitrile hydratase subunit beta: nthB (J0663_01395).
  3-Indoleacetonitrile <=> Indole-3-acetate. 3-Indoleacetonitrile + 2 H2O <=> Indole-3-acetate + Ammonia (R03093, EC 3.5.5.1). Catalysed by nitrilase: J0663_30315.
  3-Oxoadipyl-CoA <=> 3-Oxoadipate. Succinyl-CoA + 3-Oxoadipate <=> Succinate + 3-Oxoadipyl-CoA (R02990, EC 2.8.3.6). Catalysed by 3-oxoadipate CoA-transferase, alpha subunit: J0663_27905; 3-oxoadipate CoA-transferase, beta subunit: J0663_27900.
  3-Oxoadipate <=> 2-Maleylacetate. 3-Oxoadipate + NAD+ <=> 2-Maleylacetate + NADH + H+ (R02988, EC 1.3.1.32). Catalysed by maleylacetate reductase: J0663_26295.
  3-Oxoadipate <=> 2-Maleylacetate. 3-Oxoadipate + NADP+ <=> 2-Maleylacetate + NADPH + H+ (R02989, EC 1.3.1.32). Catalysed by maleylacetate reductase: J0663_26295.
  3-Hydroxyanthranilate <=> Cinnavalininate. 2 3-Hydroxyanthranilate + 4 Oxygen <=> Cinnavalininate + 2 Superoxide + 2 Hydrogen peroxide + 2 H+ (R02670, EC 1.11.1.21). Catalysed by catalase-peroxidase: katG.
  Nicotinate D-ribonucleotide <=> Nicotinate. Nicotinate D-ribonucleotide + Diphosphate + ADP + Orthophosphate <=> Nicotinate + 5-Phospho-alpha-D-ribose 1-diphosphate + ATP + H2O + H+ (R01724, EC 6.3.4.21). Catalysed by nicotinate phosphoribosyltransferase: pncB (J0663_09590).
  Nicotinate <=> Nicotinamide. Nicotinamide + H2O <=> Nicotinate + Ammonia (R01268, EC 3.5.1.19). Catalysed by nicotinamidase/pyrazinamidase: pncA (J0663_01615).
  Nicotinate D-ribonucleotide <=> Deamino-NAD+. Deamino-NAD+ + H2O <=> AMP + Nicotinate D-ribonucleotide (R03004, EC 3.6.1.22, 3.6.1.9). Catalysed by NAD+ diphosphatase: nudC (J0663_09325); nucleoside triphosphate diphosphatase: mazG.
  Nicotinate D-ribonucleotide <=> Nicotinate D-ribonucleoside. Nicotinate D-ribonucleotide + H2O <=> Nicotinate D-ribonucleoside + Orthophosphate (R03346, EC 3.1.3.5). Catalysed by 5'/3'-nucleotidase: surE; 5'-nucleotidase / UDP-sugar diphosphatase: J0663_05670.
  Nicotinate D-ribonucleoside <=> Nicotinate. Nicotinate D-ribonucleoside + Orthophosphate <=> Nicotinate + alpha-D-Ribose 1-phosphate + H+ (R02295, EC 2.4.2.1). Catalysed by purine-nucleoside phosphorylase: J0663_09650.
  NAD+ <=> NADP+. ATP + NAD+ <=> ADP + NADP+ (R00104, EC 2.7.1.23). Catalysed by NAD+ kinase: J0663_17180.
  NAD+ <=> NADP+. NADPH + NAD+ <=> NADP+ + NADH (R00112, EC 1.6.1.1). Catalysed by NAD(P) transhydrogenase: sthA (J0663_18245).
  NAD+ <=> NADP+. NADPH + NAD+ + H+ <=> NADP+ + NADH + H+ (R13176, EC 7.1.1.1). Catalysed by proton-translocating NAD(P)+ transhydrogenase subunit alpha: J0663_06005, J0663_06010; proton-translocating NAD(P)+ transhydrogenase subunit beta: J0663_06000.
  dGDP <=> dGTP. dGTP + Pyruvate <=> dGDP + Phosphoenolpyruvate (R01858, EC 2.7.1.40). Catalysed by pyruvate kinase: pyk.
  dGDP <=> dGMP. ATP + dGMP <=> ADP + dGDP (R02090, EC 2.7.4.8). Catalysed by guanylate kinase: gmk.
  dCDP <=> dCMP. ATP + dCMP <=> ADP + dCDP (R01665, EC 2.7.4.25). Catalysed by CMP/dCMP kinase: J0663_09160.
  Links Enzyme N6-(lipoyl)lysine + 4-Methyl-2-oxopentanoate and [Dihydrolipoyllysine-residue (2-methylpropanoyl)transferase] S-(3-methylbutanoyl)dihydrolipoyllysine. 4-Methyl-2-oxopentanoate + Enzyme N6-(lipoyl)lysine <=> [Dihydrolipoyllysine-residue (2-methylpropanoyl)transferase] S-(3-methylbutanoyl)dihydrolipoyllysine + CO2 (R01702, EC 1.2.4.4). Catalysed by 2-oxoisovalerate dehydrogenase E1 component subunit alpha: J0663_28605; 2-oxoisovalerate dehydrogenase E1 component subunit beta: J0663_28610.
  1,4-beta-D-Mannan <=> D-Mannose. 1,4-beta-D-Mannan + (n-1) H2O <=> n D-Mannose (R01332, EC 3.2.1.78). Catalysed by mannan endo-1,4-beta-mannosidase: J0663_27580.
  L-Alanine <=> Pyruvate. L-Alanine + NAD+ + H2O <=> Pyruvate + Ammonia + NADH + H+ (R00396, EC 1.4.1.1). Catalysed by alanine dehydrogenase: ald (J0663_17810).
  L-Alanine <=> D-Alanine (R00401, EC 5.1.1.1). Catalysed by alanine racemase: alr (J0663_16095), alr (J0663_23980).
  2,3-Dihydroxytoluene <=> 2-Hydroxy-6-keto-2,4-heptadienoate. 2,3-Dihydroxytoluene + Oxygen <=> 2-Hydroxy-6-keto-2,4-heptadienoate (R04089, EC 1.13.11.2). Catalysed by catechol 2,3-dioxygenase: J0663_14955.
  Formate <=> CO2. Formate + NAD+ <=> H+ + CO2 + NADH (R00519, EC 1.17.1.9). Catalysed by formate dehydrogenase major subunit: fdhF (J0663_07250); formate dehydrogenase iron-sulfur subunit: J0663_07255; formate dehydrogenase subunit delta: J0663_07240; formate dehydrogenase subunit gamma: J0663_07260.
  L-Citrulline <=> L-Arginine. L-Arginine + H2O <=> L-Citrulline + Ammonia (R00552, EC 3.5.3.6). Catalysed by arginine deiminase: arcA (J0663_25660).
  4-Guanidinobutanamide <=> 4-Guanidinobutanoate. 4-Guanidinobutanamide + H2O <=> 4-Guanidinobutanoate + Ammonia (R03180, EC 3.5.1.4). Catalysed by amidase: J0663_22425.
  D-Arginine <=> 5-Guanidino-2-oxopentanoate. D-Arginine + 2-Oxo acid <=> 5-Guanidino-2-oxopentanoate + D-Amino acid (R02924, EC 2.6.1.21). Catalysed by D-alanine transaminase: J0663_19165.
  Indole <=> L-Tryptophan. L-Serine + Indole <=> L-Tryptophan + H2O (R00674, EC 4.2.1.20). Catalysed by tryptophan synthase alpha chain: trpA; tryptophan synthase beta chain: trpB.
  3-Dehydroshikimate <=> Shikimate. Shikimate + PQQ <=> 3-Dehydroshikimate + PQQH2 (R02415, EC 1.1.5.8). Catalysed by quinate dehydrogenase (quinone): J0663_04705.
  3-Dehydroshikimate <=> Shikimate. Shikimate + NAD+ <=> 3-Dehydroshikimate + NADH + H+ (R06847, EC 1.1.1.24). Catalysed by quinate/shikimate dehydrogenase (NAD+): J0663_20970, J0663_29630.
  Pyridoxal phosphate <=> Pyridoxamine phosphate. Pyridoxamine phosphate + H2O + Oxygen <=> Pyridoxal phosphate + Ammonia + Hydrogen peroxide (R00277, EC 1.4.3.5). Catalysed by pyridoxamine 5'-phosphate oxidase: pdxH, J0663_24995.
  Pyridoxamine phosphate <=> Pyridoxamine. ATP + Pyridoxamine <=> ADP + Pyridoxamine phosphate (R02493, EC 2.7.1.35). Catalysed by pyridoxine kinase: pdxY.
  D-Gluconic acid <=> D-Glucono-1,5-lactone. D-Glucono-1,5-lactone + H2O <=> D-Gluconic acid (R01519, EC 3.1.1.17). Catalysed by gluconolactonase: J0663_06465, J0663_24215, J0663_29235.
  D-Glucono-1,5-lactone <=> D-Glucose. D-Glucose + Ubiquinone <=> D-Glucono-1,5-lactone + Ubiquinol (R06620, EC 1.1.5.2). Catalysed by quinoprotein glucose dehydrogenase: J0663_14890.
  D-Gluconic acid <=> 6-Phospho-D-gluconate. ATP + D-Gluconic acid <=> ADP + 6-Phospho-D-gluconate (R01737, EC 2.7.1.12). Catalysed by gluconokinase: J0663_12480, J0663_29260.
  2-Dehydro-3-deoxy-D-gluconate <=> (4S)-4,6-Dihydroxy-2,5-dioxohexanoate. 2-Dehydro-3-deoxy-D-gluconate + NAD+ <=> (4S)-4,6-Dihydroxy-2,5-dioxohexanoate + NADH + H+ (R01542, EC 1.1.1.127). Catalysed by 2-dehydro-3-deoxy-D-gluconate 5-dehydrogenase: kduD (J0663_27015).
  O-Phospho-L-serine <=> L-Cysteine. O-Phospho-L-serine + Hydrogen sulfide <=> L-Cysteine + Orthophosphate (R07274, EC 2.5.1.47). Catalysed by cysteine synthase: cysK, J0663_17870.
  Thiamine <=> 5-(2-Hydroxyethyl)-4-methylthiazole + 4-Amino-5-hydroxymethyl-2-methylpyrimidine. Thiamine + H2O <=> 4-Amino-5-hydroxymethyl-2-methylpyrimidine + 5-(2-Hydroxyethyl)-4-methylthiazole + H+ (R02133, EC 3.5.99.2). Catalysed by thiaminase (transcriptional activator TenA): tenA (J0663_09950).
  4-Amino-5-aminomethyl-2-methylpyrimidine <=> 4-Amino-5-hydroxymethyl-2-methylpyrimidine. 4-Amino-5-aminomethyl-2-methylpyrimidine + H2O <=> 4-Amino-5-hydroxymethyl-2-methylpyrimidine + Ammonia (R09993, EC 3.5.99.2). Catalysed by thiaminase (transcriptional activator TenA): tenA.
  Tryptamine <=> Indole-3-acetaldehyde. Tryptamine + H2O + Oxygen <=> Indole-3-acetaldehyde + Ammonia + Hydrogen peroxide (R02173, EC 1.4.3.4). Catalysed by monoamine oxidase: J0663_26975.
  Thymine <=> Thymidine. Thymidine + Orthophosphate <=> Thymine + 2-Deoxy-D-ribose 1-phosphate (R01570, EC 2.4.2.4). Catalysed by thymidine phosphorylase: deoA (J0663_09660).
  Thymidine <=> dTMP. ATP + Thymidine <=> ADP + dTMP (R01567, EC 2.7.1.21). Catalysed by thymidine kinase: J0663_02930.
  dTTP <=> dTMP. dTTP + H2O <=> dTMP + Diphosphate (R11323, EC 3.6.1.9, 3.6.1.-). Catalysed by nucleoside triphosphate diphosphatase: mazG; nucleoside triphosphate pyrophosphatase: J0663_08670, J0663_11675.
  Thymidine <=> dTMP. dTMP + H2O <=> Thymidine + Orthophosphate (R01569, EC 3.1.3.5, 3.1.3.89). Catalysed by 5'/3'-nucleotidase: surE; 5'-nucleotidase: J0663_15940; 5'-nucleotidase / UDP-sugar diphosphatase: J0663_05670.
  3-Hydroxypimeloyl-CoA <=> 3-Oxopimeloyl-CoA. 3-Hydroxypimeloyl-CoA + NAD+ <=> 3-Oxopimeloyl-CoA + NADH + H+ (R05305, EC 1.1.1.35). Catalysed by 3-hydroxyacyl-CoA dehydrogenase / enoyl-CoA hydratase / 3-hydroxybutyryl-CoA epimerase: J0663_11545.
  Biotin <=> Biotinyl-5'-AMP. ATP + Biotin <=> Diphosphate + Biotinyl-5'-AMP (R01074, EC 6.3.4.15). Catalysed by BirA family transcriptional regulator, biotin operon repressor / biotin---[acetyl-CoA-carboxylase] ligase: J0663_17015.
  Biotinyl-5'-AMP <=> Holo-[carboxylase]. Biotinyl-5'-AMP + Apo-[carboxylase] <=> AMP + Holo-[carboxylase] (R05145, EC 6.3.4.15). Catalysed by BirA family transcriptional regulator, biotin operon repressor / biotin---[acetyl-CoA-carboxylase] ligase: J0663_17015.
  (S)-Allantoin <=> (R)(-)-Allantoin (R03925, EC 5.1.99.3). Catalysed by allantoin racemase: J0663_02065.
  (S)-Ureidoglycine <=> (S)-Ureidoglycolate. (S)-Ureidoglycine + H2O <=> (S)-Ureidoglycolate + Ammonia (R05554, EC 3.5.3.26). Catalysed by (S)-ureidoglycine aminohydrolase: J0663_27260.
  (S)-Ureidoglycolate <=> Urea. (S)-Ureidoglycolate <=> Glyoxylate + Urea (R00776, EC 4.3.2.3). Catalysed by ureidoglycolate lyase: J0663_03280.
  Urea-1-carboxylate <=> CO2. Urea-1-carboxylate + H2O <=> 2 CO2 + 2 Ammonia (R00005, EC 3.5.1.54). Catalysed by allophanate hydrolase: atzF (J0663_25565).
  Urea <=> HCO3-. Urea + 2 H2O <=> HCO3- + 2 Ammonia (R13420, EC 3.5.1.5). Catalysed by urease subunit alpha: ureC (J0663_04255); urease subunit beta: J0663_04270; urease subunit gamma: J0663_04280.
  HCO3- <=> CO2. HCO3- + H+ <=> CO2 + H2O (R10092, EC 4.2.1.1). Catalysed by carbonic anhydrase: J0663_08540; carbonic anhydrase: J0663_01025.
  alpha-Maltose 1-phosphate <=> Amylose. alpha-Maltose 1-phosphate + Amylose(n) <=> Orthophosphate + Amylose(n+2) (R09994, EC 2.4.99.16). Catalysed by starch synthase (maltosyl-transferring): J0663_23325.
  Starch <=> alpha-D-Glucose. Starch + H2O <=> D-Glucose + Starch (R01790, EC 3.2.1.3). Catalysed by glucoamylase: J0663_24005.
  Starch <=> Dextrin. Starch <=> Dextrin + Maltose (R02112, EC 3.2.1.1). Catalysed by maltose alpha-D-glucosyltransferase / alpha-amylase: J0663_04135, J0663_20815, treS (J0663_23320).

The pathway described above: Metabolic pathways - Rhizobium lentis
KEGG pathway rln01100
